One subsystem of SRR9219867.asm1 (Gibbons-Lab/2021_microbiome_course_data), a genome-scale metabolic model of an organism or community that the file does not name: 57 reactions and 23 genes.
The model file names no subsystems; reactions are grouped by the subsystem or pathway that their identifiers have in BiGG, VMH, KEGG or MetaCyc, so a group may be only a fragment of its pathway.

1. Acyl-CoA dehydrogenase (octadecanoyl-CoA)
   FAD + Stearoyl-CoA (n-C18:0CoA) ⇌ FADH2 + Trans-Octadec-2-enoyl-CoA  (cytosol)
   Genes: k141_233_80 or k141_282_72

2. 3-cis-2-trans-enoyl-CoA isomerase, EC 5.3.3.8
   Octadecenoyl-CoA (n-C18:1CoA) ⇌ Trans-Octadec-2-enoyl-CoA  (cytosol)
   Genes: k141_20_6 or k141_282_75 or k141_84_91 or k141_91_78

3. 3-hydroxyacyl-CoA dehydratase (3-hydroxyoctadecanoyl-CoA), EC 4.2.1.134, 4.2.1.17
   (S)-3-Hydroxyoctadecanoyl-CoA ⇌ H2O + Trans-Octadec-2-enoyl-CoA  (cytosol)
   Genes: k141_20_6 or k141_282_75 or k141_84_91 or k141_91_157 or k141_91_78

4. 3-cis-2-trans-enoyl-CoA isomerase, EC 5.3.3.8
   Tetradecenoyl-CoA (n-C14:1CoA) ⇌ Trans-Tetradec-2-enoyl-CoA  (cytosol)
   Genes: k141_20_6 or k141_282_75 or k141_84_91 or k141_91_78

5. Acyl-CoA dehydrogenase (tetradecanoyl-CoA), EC 1.3.3.6, 1.3.8.7, 1.3.8.8, 1.3.8.9, 1.3.99.-, 1.3.99.3
   FAD + Tetradecanoyl-CoA (n-C14:0CoA) ⇌ FADH2 + Trans-Tetradec-2-enoyl-CoA  (cytosol)
   Genes: k141_233_80 or k141_282_72

6. 3-hydroxyacyl-CoA dehydratase (3-hydroxytetradecanoyl-CoA), EC 4.2.1.17, 4.2.1.74
   (S)-3-Hydroxytetradecanoyl-CoA ⇌ H2O + Trans-Tetradec-2-enoyl-CoA  (cytosol)
   Genes: k141_105_5 or k141_20_6 or k141_282_75 or k141_84_91 or k141_91_157 or k141_91_78

7. 3-cis-2-trans-enoyl-CoA isomerase, EC 5.3.3.8
   Hexadecenoyl-CoA (n-C16:1CoA) ⇌ Trans-Hexadec-2-enoyl-CoA  (cytosol)
   Genes: k141_20_6 or k141_282_75 or k141_84_91 or k141_91_78

8. Acyl-CoA dehydrogenase (hexadecanoyl-CoA), EC 1.3.3.6, 1.3.8.7, 1.3.8.8, 1.3.8.9, 1.3.99.-, 1.3.99.3
   FAD + Palmitoyl-CoA (n-C16:0CoA) ⇌ FADH2 + Trans-Hexadec-2-enoyl-CoA  (cytosol)
   Genes: k141_233_80 or k141_282_72

9. 3-hydroxyacyl-CoA dehydratase (3-hydroxyhexadecanoyl-CoA), EC 4.2.1.17, 4.2.1.74
   (S)-3-Hydroxyhexadecanoyl-CoA ⇌ H2O + Trans-Hexadec-2-enoyl-CoA  (cytosol)
   Genes: k141_105_5 or k141_20_6 or k141_282_75 or k141_84_91 or k141_91_157 or k141_91_78

10. 3-ketoacyl-CoA thiolase
   3-Oxododecanoyl-CoA + CoA → Acetyl-CoA + Decanoyl-CoA (n-C10:0CoA)  (cytosol)
   Genes: k141_84_90 or k141_91_158 or k141_91_34

11. Acetyl-CoA C-acetyltransferase, EC 2.3.1.9
   2 Acetyl-CoA ⇌ Acetoacetyl-CoA + CoA  (cytosol)
   Genes: k141_273_29 or k141_84_90 or k141_91_158 or k141_91_34

12. 3-hydroxyacyl-CoA dehydrogenase (acetoacetyl-CoA), EC 1.1.1.35
   Acetoacetyl-CoA + H+ + NADH ⇌ (S)-3-Hydroxybutanoyl-CoA + NAD+  (cytosol)
   Genes: k141_53_1 or k141_84_91 or k141_91_157

13. 3-hydroxyacyl-CoA dehydratase (3-hydroxybutanoyl-CoA), EC 4.2.1.150, 4.2.1.17, 4.2.1.55
   (S)-3-Hydroxybutanoyl-CoA ⇌ Crotonoyl-CoA + H2O  (cytosol)
   Genes: k141_20_6 or k141_282_75 or k141_84_91 or k141_91_157 or k141_91_78

14. Acyl-CoA dehydrogenase (butanoyl-CoA)
   Crotonoyl-CoA + FADH2 → Butanoyl-CoA + FAD  (cytosol)
   Genes: k141_234_1 or k141_88_3

15. Acetyl-CoA C-acyltransferase (butanoyl-CoA) (r), EC 2.3.1.16, 2.3.1.9
   Acetyl-CoA + Butanoyl-CoA ⇌ 3-Oxohexanoyl-CoA + CoA  (cytosol)
   Genes: k141_273_29 or k141_84_90 or k141_91_158 or k141_91_34

16. 3-ketoacyl-CoA thiolase
   3-Oxohexanoyl-CoA + CoA → Acetyl-CoA + Butanoyl-CoA  (cytosol)
   Genes: k141_84_90 or k141_91_158 or k141_91_34

17. Acetyl-CoA C-acyltransferase (hexanoyl-CoA) (r), EC 2.3.1.9
   Acetyl-CoA + Hexanoyl-CoA (n-C6:0CoA) ⇌ 3-Oxooctanoyl-CoA + CoA  (cytosol)
   Genes: k141_273_29 or k141_84_90 or k141_91_158 or k141_91_34

18. 3-ketoacyl-CoA thiolase
   3-Oxooctanoyl-CoA + CoA → Acetyl-CoA + Hexanoyl-CoA (n-C6:0CoA)  (cytosol)
   Genes: k141_84_90 or k141_91_158 or k141_91_34

19. Acetyl-CoA C-acyltransferase (octanoyl-CoA) (r), EC 2.3.1.16, 2.3.1.9
   Acetyl-CoA + Octanoyl-CoA (n-C8:0CoA) ⇌ 3-Oxodecanoyl-CoA + CoA  (cytosol)
   Genes: k141_273_29 or k141_84_90 or k141_91_158 or k141_91_34

20. 3-ketoacyl-CoA thiolase
   3-Oxodecanoyl-CoA + CoA → Acetyl-CoA + Octanoyl-CoA (n-C8:0CoA)  (cytosol)
   Genes: k141_84_90 or k141_91_158 or k141_91_34

21. Acetyl-CoA C-acyltransferase (decanoyl-CoA) (r), EC 2.3.1.9
   Acetyl-CoA + Decanoyl-CoA (n-C10:0CoA) ⇌ 3-Oxododecanoyl-CoA + CoA  (cytosol)
   Genes: k141_273_29 or k141_84_90 or k141_91_158 or k141_91_34

22. 3-hydroxyacyl-CoA dehydrogenase (3-oxododecanoyl-CoA), EC 1.1.1.211, 1.1.1.35
   3-Oxododecanoyl-CoA + H+ + NADH ⇌ (S)-3-Hydroxydodecanoyl-CoA + NAD+  (cytosol)
   Genes: k141_84_91 or k141_91_157

23. 3-hydroxyacyl-CoA dehydratase (3-hydroxydodecanoyl-CoA), EC 4.2.1.17, 4.2.1.74
   (S)-3-Hydroxydodecanoyl-CoA ⇌ Trans-Dodec-2-enoyl-CoA + H2O  (cytosol)
   Genes: k141_20_6 or k141_282_75 or k141_84_91 or k141_91_157 or k141_91_78

24. Acyl-CoA dehydrogenase (dodecanoyl-CoA), EC 1.3.3.6, 1.3.8.7, 1.3.8.8, 1.3.99.-, 1.3.99.3
   Dodecanoyl-CoA (n-C12:0CoA) + FAD ⇌ Trans-Dodec-2-enoyl-CoA + FADH2  (cytosol)
   Genes: k141_233_80 or k141_282_72

25. 3-hydroxyacyl-CoA dehydrogenase (3-oxododecanoyl-CoA), EC 1.1.1.211, 1.1.1.35
   (S)-3-Hydroxydodecanoyl-CoA + NAD+ → 3-Oxododecanoyl-CoA + H+ + NADH  (cytosol)
   Genes: k141_84_91 or k141_91_157

26. Acetyl-CoA C-acyltransferase (dodecanoyl-CoA) (r), EC 2.3.1.16, 2.3.1.9
   Acetyl-CoA + Dodecanoyl-CoA (n-C12:0CoA) ⇌ 3-Oxotetradecanoyl-CoA + CoA  (cytosol)
   Genes: k141_273_29 or k141_84_90 or k141_91_158 or k141_91_34

27. 3-ketoacyl-CoA thiolase
   3-Oxotetradecanoyl-CoA + CoA → Acetyl-CoA + Dodecanoyl-CoA (n-C12:0CoA)  (cytosol)
   Genes: k141_84_90 or k141_91_158 or k141_91_34

28. Acetyl-CoA C-acyltransferase (tetradecanoyl-CoA) (r), EC 2.3.1.155, 2.3.1.16, 2.3.1.9
   Acetyl-CoA + Tetradecanoyl-CoA (n-C14:0CoA) ⇌ 3-Oxohexadecanoyl-CoA + CoA  (cytosol)
   Genes: k141_273_29 or k141_84_90 or k141_91_158 or k141_91_34

29. 3-ketoacyl-CoA thiolase
   3-Oxohexadecanoyl-CoA + CoA → Acetyl-CoA + Tetradecanoyl-CoA (n-C14:0CoA)  (cytosol)
   Genes: k141_84_90 or k141_91_158 or k141_91_34

30. Acetyl-CoA acyltransferase (hexadecanoyl-CoA), (r)
   3-Oxooctadecanoyl-CoA + CoA ⇌ Acetyl-CoA + Palmitoyl-CoA (n-C16:0CoA)  (cytosol)
   Genes: k141_273_29 or k141_84_90 or k141_91_158 or k141_91_34

31. Acetyl-CoA carboxylase, EC 6.4.1.2
   Acetyl-CoA + ATP + Bicarbonate → ADP + H+ + Malonyl CoA + Phosphate  (cytosol)
   Genes: k141_145_19 or k141_145_20 or k141_30_51 or k141_91_131 or (k141_145_19 and k141_145_20) or (k141_145_19 and k141_30_51) or (k141_145_19 and k141_91_131) or (k141_145_19 and k141_145_20 and k141_30_51 and k141_91_131)

32. Malonyl-CoA-ACP transacylase, EC 2.3.1.-, 2.3.1.0, 2.3.1.39, 2.3.1.85, 2.3.1.86
   Acyl carrier protein + Malonyl CoA ⇌ CoA + Malonyl-[acyl-carrier protein]  (cytosol)
   Genes: k141_13_22 or k141_225_52 or (k141_225_50 and k141_225_52)

33. Acetyl-CoA:oxalate CoA-transferase
   Acetyl-CoA + Oxalate ⇌ Acetate + Oxalyl-CoA  (cytosol)
   Genes: k141_163_5

34. Acetyl-CoA C-acyltransferase (3-oxovaleryl-CoA)
   Acetyl-CoA + Propanoyl-CoA ⇌ 3-Ocopentanoyl-CoA + CoA  (cytosol)
   Genes: k141_273_29 or k141_84_90 or k141_91_34

35. 3-hydroxyacyl-CoA dehydrogenase (3-hydroxyacyl-CoA dehydrogenase (3-oxovaleryl-CoA))
   3-Ocopentanoyl-CoA + H+ + NADH ⇌ 3-Hydroxypentoyl-CoA + NAD+  (cytosol)
   Genes: k141_84_91

36. 3-hydroxyacyl-CoA dehydratase (3-hydroxypentanoyl-CoA)
   3-Hydroxypentoyl-CoA ⇌ H2O + Pent-2-enoyl-CoA  (cytosol)
   Genes: k141_20_6 or k141_282_75 or k141_84_91 or k141_91_78

37. 3-hydroxyacyl-CoA dehydrogenase (3-oxohexadecanoyl-CoA), EC 1.1.1.211, 1.1.1.35
   3-Oxohexadecanoyl-CoA + H+ + NADH ⇌ (S)-3-Hydroxyhexadecanoyl-CoA + NAD+  (cytosol)
   Genes: k141_84_91 or k141_91_157

38. 3-hydroxyacyl-CoA dehydrogenase (3-oxohexadecanoyl-CoA), EC 1.1.1.211, 1.1.1.35
   (S)-3-Hydroxyhexadecanoyl-CoA + NAD+ → 3-Oxohexadecanoyl-CoA + H+ + NADH  (cytosol)
   Genes: k141_84_91 or k141_91_157

39. 3-hydroxyacyl-CoA dehydrogenase (3-oxotetradecanoyl-CoA), EC 1.1.1.211, 1.1.1.35
   3-Oxotetradecanoyl-CoA + H+ + NADH ⇌ (S)-3-Hydroxytetradecanoyl-CoA + NAD+  (cytosol)
   Genes: k141_84_91 or k141_91_157

40. 3-hydroxyacyl-CoA dehydrogenase (3-oxotetradecanoyl-CoA), EC 1.1.1.211, 1.1.1.35
   (S)-3-Hydroxytetradecanoyl-CoA + NAD+ → 3-Oxotetradecanoyl-CoA + H+ + NADH  (cytosol)
   Genes: k141_84_91 or k141_91_157

41. Acyl-CoA dehydrogenase (octanoyl-CoA), EC 1.3.3.6, 1.3.8.7, 1.3.8.8, 1.3.99.-, 1.3.99.3
   FAD + Octanoyl-CoA (n-C8:0CoA) ⇌ FADH2 + Trans-Oct-2-enoyl-CoA  (cytosol)
   Genes: k141_233_80 or k141_282_72

42. 3-hydroxyacyl-CoA dehydratase (3-hydroxyoctanoyl-CoA), EC 4.2.1.17, 4.2.1.74
   (S)-3-Hydroxyoctanoyl-CoA ⇌ H2O + Trans-Oct-2-enoyl-CoA  (cytosol)
   Genes: k141_105_5 or k141_20_6 or k141_282_75 or k141_84_91 or k141_91_157 or k141_91_78

43. 3-hydroxyacyl-CoA dehydrogenase (3-oxodecanoyl-CoA), EC 1.1.1.211, 1.1.1.35
   3-Oxodecanoyl-CoA + H+ + NADH ⇌ (S)-3-Hydroxydecanoyl-CoA + NAD+  (cytosol)
   Genes: k141_84_91 or k141_91_157

44. 3-hydroxyacyl-CoA dehydratase (3-hydroxydecanoyl-CoA), EC 4.2.1.17, 4.2.1.74
   (S)-3-Hydroxydecanoyl-CoA ⇌ Trans-Dec-2-enoyl-CoA + H2O  (cytosol)
   Genes: k141_105_5 or k141_20_6 or k141_282_75 or k141_84_91 or k141_91_157 or k141_91_78

45. Acyl-CoA dehydrogenase (decanoyl-CoA), EC 1.3.99.3
   Decanoyl-CoA (n-C10:0CoA) + FAD ⇌ Trans-Dec-2-enoyl-CoA + FADH2  (cytosol)
   Genes: k141_233_80 or k141_282_72

46. 3-hydroxyacyl-CoA dehydrogenase (3-oxodecanoyl-CoA), EC 1.1.1.211, 1.1.1.35
   (S)-3-Hydroxydecanoyl-CoA + NAD+ → 3-Oxodecanoyl-CoA + H+ + NADH  (cytosol)
   Genes: k141_84_91 or k141_91_157

47. Acyl-CoA dehydrogenase (hexanoyl-CoA), EC 1.3.99.3
   FAD + Hexanoyl-CoA (n-C6:0CoA) ⇌ FADH2 + Trans-Hex-2-enoyl-CoA  (cytosol)
   Genes: k141_233_80 or k141_282_72

48. 3-hydroxyacyl-CoA dehydratase (3-hydroxyhexanoyl-CoA), EC 4.2.1.17, 4.2.1.74
   (S)-3-Hydroxyhexanoyl-CoA ⇌ H2O + Trans-Hex-2-enoyl-CoA  (cytosol)
   Genes: k141_105_5 or k141_20_6 or k141_282_75 or k141_84_91 or k141_91_157 or k141_91_78

49. 3-hydroxyacyl-CoA dehydrogenase (3-oxooctanoyl-CoA), EC 1.1.1.211, 1.1.1.35
   3-Oxooctanoyl-CoA + H+ + NADH ⇌ (S)-3-Hydroxyoctanoyl-CoA + NAD+  (cytosol)
   Genes: k141_84_91 or k141_91_157

50. 3-hydroxyacyl-CoA dehydrogenase (3-oxooctanoyl-CoA), EC 1.1.1.211, 1.1.1.35
   (S)-3-Hydroxyoctanoyl-CoA + NAD+ → 3-Oxooctanoyl-CoA + H+ + NADH  (cytosol)
   Genes: k141_84_91 or k141_91_157

51. Acyl-CoA dehydrogenase (butanoyl-CoA), EC 1.3.3.6, 1.3.8.1, 1.3.8.7, 1.3.99.-, 1.3.99.3
   Butanoyl-CoA + FAD → Crotonoyl-CoA + FADH2  (cytosol)
   Genes: k141_233_80 or k141_282_72

52. 3-hydroxyacyl-CoA dehydrogenase (3-oxohexanoyl-CoA), EC 1.1.1.211, 1.1.1.35
   3-Oxohexanoyl-CoA + H+ + NADH ⇌ (S)-3-Hydroxyhexanoyl-CoA + NAD+  (cytosol)
   Genes: k141_84_91 or k141_91_157

53. 3-hydroxyacyl-CoA dehydrogenase (3-oxohexanoyl-CoA), EC 1.1.1.211, 1.1.1.35
   (S)-3-Hydroxyhexanoyl-CoA + NAD+ → 3-Oxohexanoyl-CoA + H+ + NADH  (cytosol)
   Genes: k141_84_91 or k141_91_157

54. 3-hydroxyacyl-CoA dehydrogenase (acetoacetyl-CoA), EC 1.1.1.35
   (S)-3-Hydroxybutanoyl-CoA + NAD+ → Acetoacetyl-CoA + H+ + NADH  (cytosol)
   Genes: k141_84_91 or k141_91_157

55. 3-ketoacyl-CoA thiolase, EC 2.3.1.9
   Acetoacetyl-CoA + CoA → 2 Acetyl-CoA  (cytosol)
   Genes: k141_84_90 or k141_91_158 or k141_91_34

56. 3-hydroxyacyl-CoA dehydrogenase (3-oxooctadecanoyl-CoA), peroxisomal, EC 1.1.1.35
   3-Oxooctadecanoyl-CoA + H+ + NADH ⇌ (S)-3-Hydroxyoctadecanoyl-CoA + NAD+  (cytosol)
   Genes: k141_84_91 or k141_91_157

57. 3-hydroxyacyl-CoA dehydrogenase (3-oxooctadecanoyl-CoA), EC 1.1.1.35
   (S)-3-Hydroxyoctadecanoyl-CoA + NAD+ → 3-Oxooctadecanoyl-CoA + H+ + NADH  (cytosol)
   Genes: k141_282_75 or k141_84_91 or k141_91_157

Genes: k141_84_90, k141_91_158, k141_91_34, k141_273_29, k141_145_19, k141_145_20, k141_30_51, k141_91_131, k141_233_80, k141_282_72, k141_234_1, k141_88_3, k141_163_5, k141_20_6, k141_282_75, k141_84_91, k141_91_78, k141_91_157, k141_105_5, k141_53_1, k141_13_22, k141_225_52, k141_225_50

Subsystem: Membrane Lipid Metabolism